One subsystem of Path2Models BMID000000141472, a genome-scale metabolic model of Listeria monocytogenes serotype 4a (strain HCC23): 6 reactions and 15 genes.
The model assigns no subsystems; reactions are grouped by the KEGG pathway of their KEGG reaction, so a group may be only a fragment of its pathway. Arrows are two-way because the pipeline did not curate directions.

reaction | equation | compartment | EC | gene rule | PMID
D-Ribulose-5-phosphate 3-epimerase | D-xylulose 5-phosphate(2-) ⇌ D-ribulose 5-phosphate(2-) | intracellular | 5.1.3.1 | LMHCC_0739 or LMHCC_2135 or LMHCC_2141 or LMHCC_2873 or LMHCC_2875 or MetaCyc_GIW4_2174_MONOMER or MetaCyc_GIW4_2916_MONOMER or MetaCyc_GIW4_753_MONOMER or MetaCyc_GIW4_2168_MONOMER or MetaCyc_GIW4_2918_MONOMER | -
D-Ribitol-5-phosphate:NAD+ 2-oxidoreductase | H(+) + NADH(2-) + D-ribulose 5-phosphate(2-) ⇌ D-ribitol 5-phosphate(2-) + NAD(+) | intracellular | 1.1.1.137 | LMHCC_1546 | -
D-Ribitol-5-phosphate:NADP+ 2-oxidoreductase | H(+) + D-ribulose 5-phosphate(2-) + NADPH ⇌ D-ribitol 5-phosphate(2-) + NADP(+) | intracellular | 1.1.1.137 | LMHCC_1546 | -
UTP:alpha-D-glucose-1-phosphate uridylyltransferase | H(+) + diphosphate(3-) + UDP-D-glucose(2-) ⇌ H(+) + UTP (3-) + alpha-D-glucose 1-phosphate(2-) | intracellular | 2.7.7.9 | LMHCC_1549 or MetaCyc_GIW4_1582_MONOMER | -
ATP:L-xylulose 1-phosphotransferase | ATP + L-Xylulose ⇌ ADP + L-Xylulose 1-phosphate | intracellular | 2.7.1.5 | LMHCC_2672 | -
L-xylulose 1-phosphate glycolaldehyde-lyase (glycerone-phosphate-forming) | H(+) + glycolaldehyde + glycerone phosphate ⇌ L-Xylulose 1-phosphate | intracellular | 4.1.2.19 | LMHCC_2674 | -

Genes: LMHCC_0739, LMHCC_2135, LMHCC_2141, LMHCC_2873, LMHCC_2875, MetaCyc_GIW4_2174_MONOMER, MetaCyc_GIW4_2916_MONOMER, MetaCyc_GIW4_753_MONOMER, MetaCyc_GIW4_2168_MONOMER, MetaCyc_GIW4_2918_MONOMER, LMHCC_1546, LMHCC_1549, MetaCyc_GIW4_1582_MONOMER, LMHCC_2672, LMHCC_2674

Subsystem: Pentose and glucuronate interconversions